Organism: Saccharomyces cerevisiae
Category: Metabolite Pathway / Metabolic

Summary
The biosynthesis of cardiolipin (CL) begins in the endoplasmic reticulum. Glycerone phosphate interacts with an NADPH resulting in the release of NADP and glycerol 3-phosphate. Glycerol 3-phosphate reacts with glycerol-3-phosphate O-acyltransferase resulting in the release of 1-acyl-sn-glycerol 3-phosphate (lysophosphatidic acid or LysoPA). The resulting compound reacts with an acyl-CoA via lysophosphatidate acyltransferase, resulting in the release of a phosphatidic acid (PA or 1,2-diacyl-sn-glycerol 3-phosphate). Phosphatidic acid is transported to the mitochondrial outer membrane. Once in, it gets transported into the mitochondrial inner membrane. The phosphatidic acid reacts with cytidine triphosphate through a phosphatidate cytidyltransferase resulting in the release of a CDP-diacylglycerol (CDP-DG). The resulting compound reacts with a glycerol 3-phosphate through a CDP-diacylglycerol-glycerol-3-phosphate 3-phosphatidyltransferase resulting in the release of cytidine monophosphate and phosphatidylglycerophosphate (PGP). PGP reacts with phosphatidylglycerophosphatase GEP4 resulting in the release of phosphatidylglycerol (PG). PG reacts with a CDP-DG through a cardiolipin synthase resulting in the release of CL and cytidine monophosphate. Cardiolipin remodelling begins with the removal of an acyl chain to form 1-monolysocardiolipin (1-MLCL) via the lipase Cld1p. This is followed by the enzyme Taz1p transferring an acyl chain from a phospholipid (e.g. phosphatidylcholine) to reform cardiolipin.

Reactions
1. Hydrogen Ion + Glycerone phosphate + NADPH => NADP + Glycerol 3-phosphate
2. (2E)-Hexadecenoyl-CoA + Glycerol 3-phosphate => Coenzyme A + 1-palmitoylglycerol 3-phosphate; catalysed by Glycerol-3-phosphate O-acyltransferase (GPT2, SCT1)
3. Palmityl-CoA + 1-palmitoylglycerol 3-phosphate => Coenzyme A + PA(10:0/12:0); catalysed by oleoyl-CoA: lysophosphatidate acyltransferase (LOA1, ALE1, TGL4, SLC1, TGL5)
4. Transport: PA(10:0/12:0) [Endoplasmic Reticulum] => PA(10:0/12:0) [Mitochondrial Outer Membrane]; transporter: ERMES COMPLEX (MMM1, MDM12, MDM10, MDM34)
5. Transport: PA(10:0/12:0) [Mitochondrial Outer Membrane] => PA(10:0/12:0) [Inner Membrane]; transporter: Ups1/Mdm35p heterodimer (UPS1, MDM35)
6. PA(10:0/12:0) + Cytidine triphosphate + Hydrogen Ion => CDP-DG(10:0/12:0) + Pyrophosphate; catalysed by Phosphatidate cytidylyltransferase (CDS1, TAM41); EC 2.7.7.41
7. CDP-DG(10:0/12:0) + Glycerol 3-phosphate => Cytidine monophosphate + PGP(16:0/16:0) + Hydrogen Ion; catalysed by CDP-diacylglycerol--glycerol-3-phosphate 3-phosphatidyltransferase (PGS1); EC 2.7.8.5
8. Water + PGP(16:0/16:0) => PG(16:0/16:0) + Phosphate; catalysed by Phosphatidylglycerophosphatase GEP4, mitochondrial (GEP4); EC 3.1.3.27
9. PG(16:0/16:0) + CDP-DG(20:1(13Z)/26:0) => Cytidine monophosphate + CL(10:0/12:0/20:1(13Z)/26:0) + Hydrogen Ion; catalysed by Cardiolipin synthase (CMP-forming) (CRD1); EC 2.7.8.41
10. CL(10:0/12:0/20:1(13Z)/26:0) => CL(10:0/12:0/20:1(13Z)/26:0) (the change is not specified)
11. CL(10:0/12:0/20:1(13Z)/26:0) => 1-MLCL(0:0/10:0/12:0/20:1(13Z)); catalysed by lipase Cldp1 (CENPK1137D_3078)
12. 1-MLCL(0:0/10:0/12:0/20:1(13Z)) => 2-MLCL(16:0/16:0/16:0/0:0)
13. 2-MLCL(16:0/16:0/16:0/0:0) => 2-MLCL(16:0/16:0/16:0/0:0) (the change is not specified)
14. 2-MLCL(16:0/16:0/16:0/0:0) => CL(10:0/12:0/20:1(13Z)/26:0); catalysed by transacylase Taz1p (CENPK1137D_1833)

Proteins
Glycerol-3-phosphate O-acyltransferase 2 (GPT2, P36148); Glycerol-3-phosphate O-acyltransferase 1 (SCT1, P32784); acyl-CoA:lyso-phospholipid acyltransferase (ALE1, Q08548); Probable 1-acyl-sn-glycerol-3-phosphate acyltransferase (SLC1, P33333); Lipase 4 (TGL4, P36165); Lysophosphatidic acid:oleoyl-CoA acyltransferase 1 (LOA1, Q06508); Lipase 5 (TGL5, Q12043); CDP-diacylglycerol--glycerol-3-phosphate 3-phosphatidyltransferase (PGS1, P25578); Phosphatidate cytidylyltransferase, mitochondrial (TAM41, P53230); Phosphatidylglycerophosphatase GEP4, mitochondrial (GEP4, P38812); Protein UPS1, mitochondrial (UPS1, Q05776); Mitochondrial distribution and morphology protein 34 (MDM34, P53083); Phosphatidate cytidylyltransferase (CDS1, P38221); Mitochondrial distribution and morphology protein 35 (MDM35, O60200); Maintenance of mitochondrial morphology protein 1 (MMM1, P41800); Mitochondrial distribution and morphology protein 10 (MDM10, P18409); Mitochondrial distribution and morphology protein 12 (MDM12, Q92328); Cardiolipin synthase (CMP-forming) (CRD1, Q07560); lipase Cldp1 (CENPK1137D_3078, N1P9W4); transacylase Taz1p (CENPK1137D_1833, N1NWI7)

Metabolites
(2E)-Hexadecenoyl-CoA; 1-MLCL(0:0/10:0/12:0/20:1(13Z)); 1-palmitoylglycerol 3-phosphate; 2-MLCL(16:0/16:0/16:0/0:0); CDP-DG(10:0/12:0); CDP-DG(20:1(13Z)/26:0); CL(10:0/12:0/20:1(13Z)/26:0); Coenzyme A; Cytidine monophosphate; Cytidine triphosphate; Glycerol 3-phosphate; Glycerone phosphate; Hydrogen Ion; NADP; NADPH; PA(10:0/12:0); PG(16:0/16:0); PGP(16:0/16:0); Palmityl-CoA; Phosphate; Pyrophosphate; Water

References
PMID 8196651, PMID 7961476, PMID 15210723, PMID 7476212, PMID 8789261, PMID 9169874, PMID 11544256, PMID 8196765, PMID 24374639, PMID 7608137, PMID 1332308, PMID 8972579, PMID 8203164

Pathway: Cardiolipin Biosynthesis CL(10:0/12:0/20:1(13Z)/26:0) (SMP0003137, PW003935)